Taurine and hypotaurine metabolism - Citrobacter sp. TBCP-5362
KEGG pathway ciq00430
Organism: Citrobacter sp. TBCP-5362 (Prokaryotes > Bacteria > Enterobacteria > Citrobacter)
The steps and any description are KEGG's general ones. This genome's genes are matched to them by orthology.
Only part of this genome's gene assignments is listed here.
Class: Metabolism > Metabolism of other amino acids

Reactions:
Taurine => Aminoacetaldehyde + Sulfite. Taurine + 2-Oxoglutarate + Oxygen <=> Sulfite + Aminoacetaldehyde + Succinate + CO2 (R05320, EC 1.14.11.17). Catalysed by taurine dioxygenase: tauD (FD428_16475).
